Aminosugar metabolism in Blautia hydrogenotrophica DSM 10507
Subsystem of Blautia hydrogenotrophica DSM 10507 (danielriosgarza/hungerGamesModel), a genome-scale metabolic model of Blautia hydrogenotrophica DSM 10507. It holds 15 reactions and 18 genes.

1. N-Acetylneuraminate lyase (ACNML), EC 4.1.3.3
   N-acetylneuraminate => N-acetyl-D-mannosamine + pyruvate  (cytoplasm)
   Genes: 476272.21.peg.176 or 476272.21.peg.507

2. N-Acetylglucosamine 2-Epimerase (ACGAM2E), EC 5.1.3.8
   N-acetyl-D-glucosamine <=> N-acetyl-D-mannosamine  (cytoplasm)
   Genes: 476272.21.peg.3433

3. N-Acetyl-D-Mannosamine Kinase (AMANK), EC 2.7.1.60
   N-acetyl-D-mannosamine + ATP => N-acetyl-D-mannosamine 6-phosphate(2-) + ADP + H+  (cytoplasm)
   Genes: 476272.21.peg.511

4. N-acetylmannosamine 6-phosphate epimerase (AMANAPEr), EC 5.1.3.9
   N-acetyl-D-mannosamine 6-phosphate(2-) <=> N-acetyl-D-glucosamine 6-phosphate(2-)  (cytoplasm)
   Genes: 476272.21.peg.2707 or 476272.21.peg.506

5. N-Acetylglucosamine-6-Phosphate Deacetylase (AGDC), EC 3.5.1.25
   N-acetyl-D-glucosamine 6-phosphate(2-) + H2O => acetate + D-Glucosamine 6-phosphate  (cytoplasm)
   Genes: 476272.21.peg.530

6. Glucosamine-6-Phosphate Deaminase (G6PDA), EC 3.5.99.6
   D-Glucosamine 6-phosphate + H2O => D-Fructose 6-phosphate + Ammonium  (cytoplasm)
   Genes: 476272.21.peg.2849 or 476272.21.peg.149

7. Glutamine-Fructose-6-Phosphate Transaminase (GF6PTA), EC 2.6.1.16
   D-Fructose 6-phosphate + L-glutamine => D-Glucosamine 6-phosphate + L-glutamate(1-)  (cytoplasm)
   Genes: 476272.21.peg.890

8. UDP-N-acetyl-D-glucosamine 2-epimerase (Hydrolysis) (UAG2EMA), EC 3.2.1.183, 5.1.3.14, 5.1.3.7
   H2O + UDP-N-acetyl-alpha-D-glucosamine(2-) <=> N-acetyl-D-mannosamine + H+ + UDP  (cytoplasm)
   Genes: 476272.21.peg.3086

9. Hexosaminidase (AHEXASE3), EC 3.2.1.52
   N,N-diacetylchitobiose + H2O <=> 2 N-acetyl-D-glucosamine  (cytoplasm)
   Genes: 476272.21.peg.3838

10. UDP-N-Acetylglucosamine Diphosphorylase (UAGDP), EC 2.7.7.23
   N-Acetyl-D-glucosamine 1-phosphate + H+ + UTP => Diphosphate + UDP-N-acetyl-alpha-D-glucosamine(2-)  (cytoplasm)
   Genes: 476272.21.peg.3585

11. UDP-N-acetylglucosamine 2-epimerase (UAG2E), EC 5.1.3.14
   UDP-N-acetyl-alpha-D-glucosamine(2-) <=> UDP-N-acetyl-D-mannosamine  (cytoplasm)
   Genes: 476272.21.peg.3086

12. beta-1,4-N-acetylmannosaminyltransferase (UACMAMAT)
   UDP-N-acetyl-D-mannosamine + Undecaprenyl diphospho N-acetyl-glucosamine <=> N-Acetyl-beta-D-mannosaminyl-1,4-N-acetyl-D- glucosaminyldiphosphoundecaprenol + H+ + UDP  (cytoplasm)
   Genes: 476272.21.peg.3083

13. UDP-N-Acetylglucosamine 4-Epimerase (UAG4E), EC 5.1.3.2, 5.1.3.7
   UDP-N-acetyl-alpha-D-glucosamine(2-) <=> UDP-N-acetyl-D-galactosamine(2-)  (cytoplasm)
   Genes: 476272.21.peg.3190

14. UDP-N-acetylglucosamine 1-carboxyvinyltransferase (EC 2.5.1.7) (UAGCVT_r)
   Phosphoenolpyruvate + UDP-N-acetyl-alpha-D-glucosamine(2-) <=> phosphate + UDP-N-acetyl-3-O-(1-carboxyvinyl)-D-glucosamine  (cytoplasm)
   Genes: 476272.21.peg.724 or 476272.21.peg.480

15. UDPgalactopyranose mutase (UDPGALM), EC 5.4.99.9
   UDP-D-galactose(2-) => UDP-D-galacto-1,4-furanose  (cytoplasm)
   Genes: 476272.21.peg.3154